A KEGG organism pathway
Organism: Campylobacter lari RM16701 (Prokaryotes > Bacteria > Campylobacterota > Campylobacter)
Derived from the reference map by orthology, which does not show that the pathway is active here.

[Reactions]
- 1-Acyl-sn-glycerol 3-phosphate => Phosphatidate. Phosphatidate + CoA <=> 1-Acyl-sn-glycerol 3-phosphate + Acyl-CoA (R02241, EC 2.3.1.51). Catalysed by 1-acyl-sn-glycerol-3-phosphate acyltransferase: plsC (UPTC16701_0719).
- Acyl phosphate + sn-Glycerol 3-phosphate => 1-Acyl-sn-glycerol 3-phosphate. Acyl phosphate + sn-Glycerol 3-phosphate <=> 1-Acyl-sn-glycerol 3-phosphate + Orthophosphate (R12241, EC 2.3.1.275). Catalysed by acyl phosphate:glycerol-3-phosphate acyltransferase: plsY (UPTC16701_0186).
- 1,2-Diacyl-sn-glycerol => Phosphatidate. ATP + 1,2-Diacyl-sn-glycerol <=> ADP + Phosphatidate (R02240, EC 2.7.1.107). Catalysed by diacylglycerol kinase (ATP): dgkA (UPTC16701_0052).
- Glycerol <=> D-Glyceraldehyde. Glycerol + NADP+ <=> D-Glyceraldehyde + NADPH + H+ (R01041, EC 1.1.1.2). Catalysed by alcohol dehydrogenase (NADP+): UPTC16701_0342.
- Acyl-[acyl-carrier protein] => Acyl phosphate. Acyl-[acyl-carrier protein] + Orthophosphate <=> Acyl phosphate + Acyl-carrier protein (R12240, EC 2.3.1.274). Catalysed by phosphate acyltransferase: plsX (UPTC16701_1307).

Name of this pathway: Glycerolipid metabolism - Campylobacter lari RM16701
KEGG pathway clr00561
Class: Metabolism > Lipid metabolism
